One subsystem of NceranaePA08_1199 (maureencarey/paradigm), a genome-scale metabolic model of an organism or community that the file does not name: 46 reactions and 18 genes.
The model file names no subsystems; reactions are grouped by the subsystem or pathway that their identifiers have in BiGG, VMH, KEGG or MetaCyc, so a group may be only a fragment of its pathway.

reaction | equation | compartment | EC | gene rule | PMID
Adenosine kinase | Adenosine + ATP -> ADP + AMP + H+ | cytosol | 2.7.1.20, 2.7.1.74 | AAJ76_1000042493-t41_1-p1 | -
Ribonucleoside-diphosphate reductase (ADP) (glutaredoxin) | ADP + Glutaredoxin (reduced) -> DADP + Glutaredoxin (oxidized) + H2O | cytosol | - | (AAJ76_3300014604-t41_1-p1 and AAJ76_5500024656-t41_1-p1) or AAJ76_3300014604-t41_1-p1 or AAJ76_5500024656-t41_1-p1 | -
Nucleoside-diphosphate kinase (ATP:dADP) | ATP + DADP -> ADP + DATP | cytosol | 2.7.4.6 | AAJ76_1000042493-t41_1-p1 or AAJ76_2000044444-t41_1-p1 | -
Ribonucleoside-diphosphate reductase (GDP) (glutaredoxin) | GDP + Glutaredoxin (reduced) -> DGDP + Glutaredoxin (oxidized) + H2O | cytosol | - | (AAJ76_3300014604-t41_1-p1 and AAJ76_5500024656-t41_1-p1) or AAJ76_3300014604-t41_1-p1 or AAJ76_5500024656-t41_1-p1 | -
Nucleoside-diphosphate kinase (ATP:dGDP) | ATP + DGDP -> ADP + DGTP | cytosol | 2.7.4.6 | AAJ76_1000042493-t41_1-p1 or AAJ76_2000044444-t41_1-p1 | -
Nucleoside triphosphate pyrophosphorylase (dgtp) | DGTP + H2O -> DGMP + H+ + Diphosphate | cytosol | 3.6.1.9, 3.6.1.-, 3.6.1.19 | AAJ76_970009050-t41_1-p1 | -
Deoxyguanylate kinase (dGMP:ATP) | ATP + DGMP -> ADP + DGDP | cytosol | 2.7.4.13, 2.7.4.12, 2.7.4.8 | AAJ76_2800043203-t41_1-p1 | -
Nucleoside triphosphatase  dGTP | DGTP + H2O -> DGDP + H+ + Phosphate | cytosol | 3.6.1.15 | AAJ76_970009050-t41_1-p1 | -
Ribonucleoside-diphosphate reductase (UDP) (glutaredoxin) | Glutaredoxin (reduced) + UDP -> DUDP + Glutaredoxin (oxidized) + H2O | cytosol | - | (AAJ76_3300014604-t41_1-p1 and AAJ76_5500024656-t41_1-p1) or AAJ76_3300014604-t41_1-p1 or AAJ76_5500024656-t41_1-p1 | -
Nucleoside-diphosphate kinase (ATP:dUDP) | ATP + DUDP -> ADP + DUTP | cytosol | 2.7.4.6 | AAJ76_1000042493-t41_1-p1 or AAJ76_2000044444-t41_1-p1 | -
DUTP diphosphatase | DUTP + H2O -> DUMP + H+ + Diphosphate | cytosol | 3.6.1.23, 3.6.1.9, 3.6.1.- | AAJ76_300096272-t41_1-p1 or AAJ76_970009050-t41_1-p1 | -
Uridylate kinase (dUMP) | ATP + DUMP -> ADP + DUDP | cytosol | 2.7.4.9, 2.7.4.13, 2.7.4.4 | AAJ76_800075858-t41_1-p1 | -
Deoxyadenylate kinase | ATP + DAMP -> ADP + DADP | cytosol | 2.7.4.11, 2.7.4.3, 2.7.4.13 | (AAJ76_1000042493-t41_1-p1 and AAJ76_1000042493-t41_1-p1) or AAJ76_1000042493-t41_1-p1 or AAJ76_700020577-t41_1-p1 or AAJ76_800017393-t41_1-p1 | -
Guanine deaminase | Guanine + H2O + H+ -> Ammonium + Xanthine | cytosol | 3.5.4.3 | AAJ76_2200018137-t41_1-p1 | -
Nucleoside-triphosphatase (GTP) | GTP + H2O -> GDP + H+ + Phosphate | cytosol | 3.6.1.5, 3.6.5.1, 3.6.5.3, 3.6.5.6, 3.6.5.2, 3.6.5.4, 3.6.1.15, 3.6.5.5 | AAJ76_970009050-t41_1-p1 | -
Nucleoside triphosphate pyrophosphorylase (ditp) | DITP(4-) + H2O -> DIMP C10H12N4O7P + H+ + Diphosphate | cytosol | 3.6.1.66, 3.6.1.- | AAJ76_970009050-t41_1-p1 | -
Nucleoside triphosphate pyrophosphorylase (xtp) | H2O + XTP -> H+ + Diphosphate + Xanthosine 5'-phosphate | cytosol | 3.6.1.66, 3.6.1.- | AAJ76_970009050-t41_1-p1 | -
Adentylate kinase (GTP) | AMP + GTP -> ADP + GDP | cytosol | 2.7.4.10, 2.7.4.4 | AAJ76_1000042493-t41_1-p1 or AAJ76_2800043203-t41_1-p1 | -
Ap4A synthetase | 2 ATP + H+ -> P1,P4-Bis(5'-adenosyl) tetraphosphate + Diphosphate | cytosol | 2.7.7 | AAJ76_800067210-t41_1-p1 | -
Ap4A hydrolase | P1,P4-Bis(5'-adenosyl) tetraphosphate + H2O -> 2 ADP + 2 H+ | cytosol | 3.6.1.41 | AAJ76_900062461-t41_1-p1 | -
Cytosine deaminase | Cytosine + H2O + H+ -> Ammonium + Uracil | cytosol | 3.5.4.1 | AAJ76_2200018137-t41_1-p1 | -
Deoxycytidine deaminase | Deoxycytidine + H2O + H+ -> Deoxyuridine + Ammonium | cytosol | 3.5.4.5 | AAJ76_2000032153-t41_1-p1 | -
DTMP kinase | ATP + DTMP -> ADP + DTDP | cytosol | 2.7.4.9, 2.7.4.13, 2.7.4.12 | AAJ76_730009229-t41_1-p1 | -
Nucleoside-diphosphate kinase (ATP:dTDP) | ATP + DTDP -> ADP + DTTP | cytosol | 2.7.4.6 | AAJ76_1000042493-t41_1-p1 or AAJ76_2000044444-t41_1-p1 | -
Nucleoside-diphosphate kinase (ATP:GDP) | ATP + GDP -> ADP + GTP | cytosol | 2.7.4.6 | AAJ76_1000042493-t41_1-p1 or AAJ76_2000044444-t41_1-p1 | -
Nucleoside-diphosphate kinase (ATP:UDP) | ATP + UDP -> ADP + UTP | cytosol | 2.7.4.6 | AAJ76_1000042493-t41_1-p1 or AAJ76_2000044444-t41_1-p1 | -
Nucleoside triphosphate pyrophosphorylase (utp) | H2O + UTP -> H+ + Diphosphate + UMP | cytosol | 3.6.1.8, 3.6.1.9 | AAJ76_970009050-t41_1-p1 | -
5'-nucleotidase (UMP) | H2O + UMP -> Phosphate + Uridine | cytosol | 3.1.3.5 | AAJ76_5300010539-t41_1-p1 | -
UMP kinase | ATP + UMP -> ADP + UDP | cytosol | 2.7.4.22, 2.7.4.14, 2.7.4.4 | AAJ76_800075858-t41_1-p1 | -
5'-nucleotidase (CMP) | CMP + H2O -> Cytidine + Phosphate | cytosol | 3.1.3.91, 3.1.3.5 | AAJ76_5300010539-t41_1-p1 | -
Cytidine deaminase | Cytidine + H2O + H+ -> Ammonium + Uridine | cytosol | 3.5.4.5 | AAJ76_2000032153-t41_1-p1 | -
Ribonucleoside-diphosphate reductase (GDP) | GDP + Reduced thioredoxin -> DGDP + H2O + Oxidized thioredoxin | cytosol | 1.17.4.1 | (AAJ76_1000036592-t41_1-p1 and AAJ76_700011409-t41_1-p1) or AAJ76_5500024656-t41_1-p1 or AAJ76_700011409-t41_1-p1 | -
Adenylate kinase | AMP + ATP -> 2 ADP | cytosol | 2.7.4.3 | AAJ76_1000042493-t41_1-p1 or AAJ76_700020577-t41_1-p1 | -
Adentylate kinase (ITP) | AMP + ITP -> ADP + IDP | cytosol | - | AAJ76_1000042493-t41_1-p1 | -
Cytidylate kinase (CMP) | ATP + CMP -> ADP + CDP | cytosol | 2.7.4.25, 2.7.4.14 | AAJ76_800075858-t41_1-p1 | -
Nucleoside-diphosphate kinase (ATP:CDP) | ATP + CDP -> ADP + CTP | cytosol | 2.7.4.6 | AAJ76_1000042493-t41_1-p1 or AAJ76_2000044444-t41_1-p1 | -
Nucleoside-triphosphatase (CTP) | CTP + H2O -> CDP + H+ + Phosphate | cytosol | 3.6.1.5, 3.6.1.15 | AAJ76_970009050-t41_1-p1 | -
Ribonucleoside-diphosphate reductase (CDP) | CDP + Reduced thioredoxin -> DCDP + H2O + Oxidized thioredoxin | cytosol | 1.17.4.1 | (AAJ76_1000036592-t41_1-p1 and AAJ76_700011409-t41_1-p1) or AAJ76_5500024656-t41_1-p1 or AAJ76_700011409-t41_1-p1 | -
Nucleoside-diphosphate kinase (ATP:dCDP) | ATP + DCDP -> ADP + DCTP | cytosol | 2.7.4.6 | AAJ76_1000042493-t41_1-p1 or AAJ76_2000044444-t41_1-p1 | -
Ribonucleoside-diphosphate reductase (CDP) (glutaredoxin) | CDP + Glutaredoxin (reduced) -> DCDP + Glutaredoxin (oxidized) + H2O | cytosol | - | (AAJ76_3300014604-t41_1-p1 and AAJ76_5500024656-t41_1-p1) or AAJ76_3300014604-t41_1-p1 or AAJ76_5500024656-t41_1-p1 | -
Cytidylate kinase (dCMP) | ATP + DCMP -> ADP + DCDP | cytosol | 2.7.4.25, 2.7.4.13, 2.7.4.14 | AAJ76_800075858-t41_1-p1 | -
Nucleoside triphosphate pyrophosphorylase (gtp) | GTP + H2O -> GMP + H+ + Diphosphate | cytosol | 3.6.1.8, 3.6.1.9, 3.6.1.- | AAJ76_970009050-t41_1-p1 | -
Guanylate kinase (GMP:ATP) | ATP + GMP -> ADP + GDP | cytosol | 2.7.4.8 | AAJ76_2800043203-t41_1-p1 | -
Nucleoside triphosphate pyrophosphorylase (itp) | H2O + ITP -> H+ + IMP + Diphosphate | cytosol | 3.6.1.8, 3.6.1.9, 3.6.1.- | AAJ76_970009050-t41_1-p1 | -
Ribonucleoside-diphosphate reductase (ADP) | ADP + Reduced thioredoxin -> DADP + H2O + Oxidized thioredoxin | cytosol | 1.17.4.1 | (AAJ76_1000036592-t41_1-p1 and AAJ76_700011409-t41_1-p1) or AAJ76_5500024656-t41_1-p1 or AAJ76_700011409-t41_1-p1 | -
Ribonucleoside-diphosphate reductase (UDP) | Reduced thioredoxin + UDP -> DUDP + H2O + Oxidized thioredoxin | cytosol | 1.17.4.1 | (AAJ76_1000036592-t41_1-p1 and AAJ76_700011409-t41_1-p1) or AAJ76_5500024656-t41_1-p1 or AAJ76_700011409-t41_1-p1 | -

Genes: AAJ76_1000042493-t41_1-p1, AAJ76_300096272-t41_1-p1, AAJ76_970009050-t41_1-p1, AAJ76_2000044444-t41_1-p1, AAJ76_5300010539-t41_1-p1, AAJ76_3300014604-t41_1-p1, AAJ76_5500024656-t41_1-p1, AAJ76_1000036592-t41_1-p1, AAJ76_700011409-t41_1-p1, AAJ76_700020577-t41_1-p1, AAJ76_800017393-t41_1-p1, AAJ76_2800043203-t41_1-p1, AAJ76_2200018137-t41_1-p1, AAJ76_800075858-t41_1-p1, AAJ76_800067210-t41_1-p1, AAJ76_2000032153-t41_1-p1, AAJ76_730009229-t41_1-p1, AAJ76_900062461-t41_1-p1

Subsystem: Nucleotide Salvage Pathway